Cardiolipin Biosynthesis CL(16:0/i-20:0/24:0/24:0) (SMP0640006)

Organism: Rattus norvegicus
Category: Metabolite Pathway / Metabolic
Propagated by homology from SMP0209159

Description
Cardiolipin (CL) is an important component of the inner mitochondrial membrane where it constitutes about 20% of the total lipid composition. It is essential for the optimal function of numerous enzymes that are involved in mitochondrial energy metabolism (Wikipedia). Cardiolipin biosynthesis occurs mainly in the mitochondria, but there also exists an alternative synthesis route for CDP-diacylglycerol that takes place in the endoplasmic reticulum. This second route may supplement this pathway. All membrane-localized enzymes are coloured dark green in the image. First, dihydroxyacetone phosphate (or glycerone phosphate) from glycolysis is used by the cytosolic enzyme glycerol-3-phosphate dehydrogenase [NAD(+)] to synthesize sn-glycerol 3-phosphate. Second, the mitochondrial outer membrane enzyme glycerol-3-phosphate acyltransferase esterifies an acyl-group to the sn-1 position of sn-glycerol 3-phosphate to form 1-acyl-sn-glycerol 3-phosphate (lysophosphatidic acid or LPA). Third, the enzyme 1-acyl-sn-glycerol-3-phosphate acyltransferase converts LPA into phosphatidic acid (PA or 1,2-diacyl-sn-glycerol 3-phosphate) by esterifying an acyl-group to the sn-2 position of the glycerol backbone. PA is then transferred to the inner mitochondrial membrane to continue cardiolipin synthesis. Fourth, magnesium-dependent phosphatidate cytidylyltransferase catalyzes the conversion of PA into CDP-diacylglycerol. Fifth, CDP-diacylglycerol--glycerol-3-phosphate 3-phosphatidyltransferase synthesizes phosphatidylglycerophosphate (PGP). Sixth, phosphatidylglycerophosphatase and protein-tyrosine phosphatase dephosphorylates PGP to form phosphatidylglycerol (PG). Last, cardiolipin synthase catalyzes the synthesis of cardiolipin by transferring a phosphatidyl group from a second CDP-diacylglycerol to PG. It requires a divalent metal cation cofactor.

References
PMID 15057822, PMID 22673903, PMID 15489334, PMID 15632090